Organism: Saccharomyces cerevisiae S288C
Source: YMDB

Reactions of these enzymes among the pathway's metabolites
1. PA(16:0/16:0) + hydron + Cytidine triphosphate => Pyrophosphate + CDP-DG(16:0/16:0); enzyme: Phosphatidate cytidylyltransferase (CDS1), Phosphatidate cytidylyltransferase, mitochondrial (TAM41)
2. CDP-DG(16:0/16:0) + Glycerol 3-phosphate => PGP(16:0/16:0) + hydron + Cytidine monophosphate; enzyme: CDP-diacylglycerol--glycerol-3-phosphate 3-phosphatidyltransferase (PGS1)
3. PGP(16:0/16:0) + water => phosphate + PG(16:0/16:0); enzyme: Phosphatidylglycerophosphatase GEP4, mitochondrial (GEP4)
4. PG(16:0/16:0) + CDP-DG(18:0/18:1(9Z)) => Cytidine monophosphate + Hydrogen Ion + CL(16:0/16:0/18:0/18:1(9Z)); enzyme: Cardiolipin synthase (CRD1)
5. CL(16:0/16:0/18:0/18:1(9Z)) => 1-MLCL(0:0/16:0/16:0/18:0); enzyme: Cld1p (N1P9W4)
6. 2-MLCL(16:0/16:0/18:0/0:0) => CL(16:0/16:0/18:0/18:1(9Z)); enzyme: Taz1p (N1NWI7)

Proteins
Probable 1-acyl-sn-glycerol-3-phosphate acyltransferase (SLC1, YDL052C, P33333); Glycerol-3-phosphate O-acyltransferase 1 (GPT1, YBL011W, P32784); Glycerol-3-phosphate O-acyltransferase 2 (GPT2, YKR067W, P36148); Lysophospholipid acyltransferase (ALE1, YOR175C, Q08548); CDP-diacylglycerol--glycerol-3-phosphate 3-phosphatidyltransferase (PGS1, YCL004W, P25578); Phosphatidate cytidylyltransferase (CDS1, YBR029C, P38221); Cardiolipin synthase (CRD1, YDL142C, Q07560); Lipase 5 (TGL5, YOR081C, Q12043); Lipase 4 (TGL4, YKR089C, P36165); Phosphatidylglycerophosphatase GEP4, mitochondrial (GEP4, YHR100C, P38812); Taz1p (N1NWI7); Cld1p (N1P9W4); Mitochondrial distribution and morphology protein 35 (MDM35, YKL053C-A, O60200); Mitochondrial distribution and morphology protein 10 (MDM10, YAL010C, P18409); Maintenance of mitochondrial morphology protein 1 (MMM1, YLL006W, P41800); Mitochondrial distribution and morphology protein 34 (MDM34, YGL219C, P53083); Phosphatidate cytidylyltransferase, mitochondrial (TAM41, YGR046W, P53230); Protein UPS1, mitochondrial (UPS1, YLR193C, Q05776); Lysophosphatidic acid:oleoyl-CoA acyltransferase 1 (LOA1, YPR139C, Q06508); Mitochondrial distribution and morphology protein 12 (MDM12, YOL009C, Q92328)

Metabolites
Coenzyme A; Glycerol 3-phosphate; Pyrophosphate; LPA(16:0/0:0); Cytidine triphosphate; Palmityl-CoA; Dihydroxyacetone phosphate; Cytidine monophosphate; NADPH; NADP; hexadec-2-enoyl-CoA; palmitoyl-CoA; hydron; water; phosphate; PA(16:0/16:0); PA(16:0/16:1(9Z)); CL(16:0/16:0/18:0/18:1(9Z)); 1-MLCL(0:0/16:0/16:0/18:0); 2-MLCL(16:0/16:0/18:0/0:0); CDP-DG(16:0/16:0); CDP-DG(18:0/18:1(9Z)); PGP(16:0/16:0); PG(16:0/16:0); Glycerone phosphate

Pathway: Cardiolipin Biosynthesis CL(16:0/16:0/18:0/18:1(9Z)) (PW012439)